Path2Models BMID000000140698: Phenylalanine, tyrosine and tryptophan biosynthesis
Organism: Blochmannia pennsylvanicus (strain BPEN)
29 reactions and 17 genes.
The model assigns no subsystems; reactions are grouped by the KEGG pathway of their KEGG reaction, so a group may be only a fragment of its pathway. Arrows are two-way because the pipeline did not curate directions.

reaction | equation | compartment | EC | gene rule | PMID
L-serine hydro-lyase [adding 1-C-(indol-3-yl)glycerol 3-phosphate; L-tryptophan and glyceraldehyde-3-phosphate-forming] | H2O + D-glyceraldehyde 3-phosphate + L-tryptophan zwitterion ⇌ L-serine + (1S,2R)-1-C-(indol-3-yl)glycerol 3-phosphate(2-) | intracellular | 4.2.1.20 | BPEN_442 or BPEN_443 | -
(1S,2R)-1-C-(indol-3-yl)glycerol 3-phosphate D-glyceraldehyde-3-phosphate-lyase | indole + D-glyceraldehyde 3-phosphate ⇌ (1S,2R)-1-C-(indol-3-yl)glycerol 3-phosphate(2-) | intracellular | 4.1.2.8, 4.2.1.20 | BPEN_443 | -
1-(2-Carboxyphenylamino)-1-deoxy-D-ribulose-5-phosphate carboxy-lyase(cyclizing) | H(+) + 1-(2-carboxylatophenylamino)-1-deoxy-D-ribulose 5-phosphate(3-) ⇌ CO(2) + H2O + (1S,2R)-1-C-(indol-3-yl)glycerol 3-phosphate(2-) | intracellular | 4.1.1.48 | BPEN_441 | -
prephenate hydro-lyase (decarboxylating; phenylpyruvate-forming) | H(+) + prephenate ⇌ CO(2) + H2O + keto-phenylpyruvate | intracellular | 1.3.1.12, 4.2.1.51, 4.2.1.91 | BPEN_185 | -
L-arogenate hydro-lyase (decarboxylating; L-phenylalanine-forming) | H(+) + L-arogenate(1-) ⇌ CO(2) + H2O + L-phenylalanine | intracellular | 4.2.1.51, 4.2.1.91 | BPEN_185 | -
Prephenate:NAD+ oxidoreductase(decarboxylating) | prephenate + NAD(+) ⇌ NADH(2-) + CO(2) + 3-(4-hydroxyphenyl)pyruvate | intracellular | 1.3.1.12, 1.3.1.43, 1.3.1.52 | BPEN_184 | -
L-tyrosine:2-oxoglutarate aminotransferase | 2-oxoglutarate + L-tyrosine zwitterion ⇌ 3-(4-hydroxyphenyl)pyruvate + L-glutamate | intracellular | 2.6.1.1, 2.6.1.5, 2.6.1.57, 2.6.1.9 | BPEN_434 or BPEN_479 | -
Prephenate:NADP+ oxidoreductase(decarboxylating) | CO(2) + 3-(4-hydroxyphenyl)pyruvate + NADPH ⇌ NADP(+) + prephenate | intracellular | 1.3.1.13, 1.3.1.43 | BPEN_184 | -
Shikimate:NADP+ 3-oxidoreductase | H(+) + NADPH + 3-Dehydroshikimate ⇌ NADP(+) + shikimate | intracellular | 1.1.1.25, 1.1.1.282 | BPEN_228 | -
ATP:shikimate 3-phosphotransferase | H(+) + 3-phosphoshikimate + ADP ⇌ ATP + shikimate | intracellular | 2.7.1.71 | BPEN_592 | -
Shikimate:pyrroloquinoline-quinone 3-oxidoreductase | 3-Dehydroshikimate + pyrroloquinoline quinol(3-) ⇌ pyrroloquinoline quinone + shikimate | intracellular | 1.1.5.8, 1.1.99.25 | BPEN_228 | -
shikimate:NAD+ 3-oxidoreductase | H(+) + NADH(2-) + 3-Dehydroshikimate ⇌ shikimate + NAD(+) | intracellular | 1.1.1.-, 1.1.1.25, 1.1.1.282 | BPEN_228 | -
L-phenylalanine:NAD+ oxidoreductase (deaminating) | H2O + NAD(+) + L-phenylalanine ⇌ H(+) + NADH(2-) + NH4(+) + keto-phenylpyruvate | intracellular | 1.4.1.20, 1.4.1.9 | BPEN_434 or BPEN_479 | -
chorismate pyruvate-lyase (amino-accepting; anthranilate-forming) | H(+) + anthranilate + H2O + pyruvate ⇌ NH4(+) + chorismate(2-) | intracellular | 4.1.3.27 | BPEN_438 or BPEN_439 | -
5-O-(1-Carboxyvinyl)-3-phosphoshikimate phosphate-lyase (chorismate-forming) | chorismate(2-) + phosphate ⇌ 5-O-(1-carboxylatovinyl)-3-phosphonatoshikimate | intracellular | 4.2.3.5 | BPEN_516 | -
Phosphoenolpyruvate:3-phosphoshikimate 5-O-(1-carboxyvinyl)-transferase | 3-phosphoshikimate + phosphoenolpyruvate ⇌ 5-O-(1-carboxylatovinyl)-3-phosphonatoshikimate + phosphate | intracellular | 2.5.1.19 | BPEN_393 | -
Chorismate pyruvate-lyase (amino-accepting) | H(+) + anthranilate + pyruvate + L-glutamate ⇌ chorismate(2-) + L-glutamine zwitterion | intracellular | 4.1.3.27 | BPEN_438 or BPEN_439 | -
Chorismate pyruvatemutase | chorismate(2-) ⇌ prephenate | intracellular | 5.4.99.5 | BPEN_184 or BPEN_185 | -
L-Phenylalanine:oxygen oxidoreductase (deaminating) | H2O + dioxygen + L-phenylalanine ⇌ NH4(+) + keto-phenylpyruvate + hydrogen peroxide | intracellular | 1.4.3.2 | BPEN_434 or BPEN_479 | -
L-Tyrosine:oxygen oxidoreductase (deaminating) | H(+) + H2O + dioxygen + L-tyrosine zwitterion ⇌ H(+) + NH4(+) + 3-(4-hydroxyphenyl)pyruvate + hydrogen peroxide | intracellular | 1.4.3.2 | BPEN_434 or BPEN_479 | -
L-tyrosine:pyruvate aminotransferase | pyruvate + L-tyrosine zwitterion ⇌ 3-(4-hydroxyphenyl)pyruvate + L-alanine zwitterion | intracellular | 2.6.1.58 | BPEN_434 or BPEN_479 | -
L-phenylalanine:pyruvate aminotransferase | pyruvate + L-phenylalanine ⇌ keto-phenylpyruvate + L-alanine zwitterion | intracellular | 2.6.1.58 | BPEN_434 or BPEN_479 | -
L-Phenylalanine:2-oxoglutarate aminotransferase | 2-oxoglutarate + L-phenylalanine ⇌ keto-phenylpyruvate + L-glutamate | intracellular | 2.6.1.1, 2.6.1.24, 2.6.1.42, 2.6.1.5, 2.6.1.57, 2.6.1.58, 2.6.1.60, 2.6.1.7, 2.6.1.9 | BPEN_479 or BPEN_434 | -
L-serine hydro-lyase (adding indole; L-tryptophan-forming) | H2O + L-tryptophan zwitterion ⇌ indole + L-serine | intracellular | 4.2.1.122, 4.2.1.20 | BPEN_442 or BPEN_443 | -
Phosphoenolpyruvate:D-erythrose-4-phosphate C-(1-carboxyvinyl)transferase (phosphate hydrolysing, 2-carboxy-2-oxoethyl-forming) | H2O + D-erythrose 4-phosphate(2-) + phosphoenolpyruvate ⇌ 7-phospho-2-dehydro-3-deoxy-D-arabino-heptonate + phosphate | intracellular | 2.5.1.54, 4.1.2.15 | BPEN_183 | -
2-Dehydro-3-deoxy-D-arabino-heptonate 7-phosphate phosphate-lyase (cyclyzing) | (-)-3-dehydroquinate + phosphate ⇌ 7-phospho-2-dehydro-3-deoxy-D-arabino-heptonate | intracellular | 4.2.3.4, 4.6.1.3 | BPEN_591 | -
N-(5-Phospho-D-ribosyl)anthranilate:pyrophosphate phosphoribosyl-transferase | anthranilate + 5-phosphoribosyl diphosphate ⇌ diphosphate(3-) + N-(5-phosphonato-beta-D-ribosyl)anthranilate | intracellular | 2.4.2.18 | BPEN_440 | -
N-(5-Phospho-beta-D-ribosyl)anthranilate ketol-isomerase | N-(5-phosphonato-beta-D-ribosyl)anthranilate ⇌ 1-(2-carboxylatophenylamino)-1-deoxy-D-ribulose 5-phosphate(3-) | intracellular | 5.3.1.24 | BPEN_441 | -
3-Dehydroquinate hydro-lyase | H2O + 3-Dehydroshikimate ⇌ (-)-3-dehydroquinate | intracellular | 4.2.1.10 | BPEN_301 | -

Genes: BPEN_442, BPEN_443, BPEN_434, BPEN_479, BPEN_183, BPEN_516, BPEN_441, BPEN_440, BPEN_438, BPEN_439, BPEN_184, BPEN_185, BPEN_393, BPEN_592, BPEN_228, BPEN_301, BPEN_591